# Efferocytosis - Rhodoferax sp. AJA081-3
KEGG pathway rhoa04148
Organism: Rhodoferax sp. AJA081-3 (Prokaryotes > Bacteria > Betaproteobacteria > Rhodoferax)
Derived from the reference map by orthology, which does not show that the pathway is active here.
Class: Cellular Processes > Transport and catabolism

[Genes]
- HZ993_16675: arginase [K01476; EC 3.5.3.1]
- petA (HZ993_21005): ubiquinol-cytochrome c reductase iron-sulfur subunit [K00411; EC 7.1.1.8]
